One subsystem of Model Exported from COBRA Toolbox (emilpaulitz/PCM), a genome-scale metabolic model of an organism or community that the file does not name: 40 reactions and 14 genes.

1. geranylgeranyl-diphosphate:geranylgeranyl-diphosphate geranylgeranyltransferase (prephytoene-diphosphate-forming); 2.5.2.32, EC 2.5.1.32, 2.5.1.148
   2 Geranylgeranyl_diphosphate <-> Diphosphate, Pyrophosphate + Prephytoene diphosphate  (chloroplast)
   Genes: KIW84_053001

2. prephytoene diphosphate:geranylgeranyl-diphosphate geranylgeranyltransferase; 2.5.2.32, EC 2.5.1.32
   Prephytoene diphosphate <-> Diphosphate, Pyrophosphate + all-trans-Phytoene  (chloroplast)
   Genes: KIW84_053001

3. prephytoene diphosphate:geranylgeranyl-diphosphate geranylgeranyltransferase; 2.5.2.32, EC 2.5.1.32
   Prephytoene diphosphate <-> Diphosphate, Pyrophosphate + 15-cis-Phytoene  (chloroplast)
   Genes: KIW84_053001

4. 15-cis-phytoene:plastoquinone oxidoreductase, EC 1.3.5.5
   15-cis-Phytoene + 2 Plastoquinone-9 -> 2 Plastoquinol-9 + 9,15,9'-tricis-zeta-Carotene  (chloroplast)
   Genes: KIW84_052927 or lcl_JAMSHJ010000005.1_prot_KAI5406391.1_4184

5. 9,15,9'-tricis-zeta-carotene cis-trans-isomerase, EC 5.2.1.12
   9,15,9'-tricis-zeta-Carotene <-> 9,9'-dicis-zeta-Carotene  (chloroplast)
   Genes: KIW84_071941

6. 9,9'-dicis-zeta-carotene:quinone oxidoreductase, EC 1.3.5.6
   2 Quinone + 9,9'-dicis-zeta-Carotene <-> 2 Hydroquinone + 7,9,7',9'-tetracis-Lycopene  (chloroplast)
   Genes: lcl_JAMSHJ010000006.1_prot_KAI5398377.1_5730

7. 9,9'-dicis-zeta-carotene:quinone oxidoreductase, EC 1.3.5.6
   Quinone + 9,9'-dicis-zeta-Carotene <-> Hydroquinone + 7,9,9'-tricis-Neurosporene  (chloroplast)
   Genes: lcl_JAMSHJ010000006.1_prot_KAI5398377.1_5730

8. 7,9,9'-tricis-neurosporene:quinone oxidoreductase, EC 1.3.5.6
   Quinone + 7,9,9'-tricis-Neurosporene <-> Hydroquinone + 7,9,7',9'-tetracis-Lycopene  (chloroplast)
   Genes: lcl_JAMSHJ010000006.1_prot_KAI5398377.1_5730

9. 15-cis-phytoene:plastoquinone oxidoreductase, EC 1.3.5.5
   15-cis-Phytoene + Plastoquinone-9 -> Plastoquinol-9 + 15,9'-dicis-Phytofluene  (chloroplast)
   Genes: KIW84_052927 or lcl_JAMSHJ010000005.1_prot_KAI5406391.1_4184

10. 15,9'-dicis-phytofluene:plastoquinone oxidoreductase, EC 1.3.5.5
   Plastoquinone-9 + 15,9'-dicis-Phytofluene -> Plastoquinol-9 + 9,15,9'-tricis-zeta-Carotene  (chloroplast)
   Genes: KIW84_052927 or lcl_JAMSHJ010000005.1_prot_KAI5406391.1_4184

11. 15-cis-phytoene:plastoquinone oxidoreductase, EC 1.3.5.5
   NAD+ + all-trans-Phytoene <-> NADH + H+, proton + all-trans-Phytofluene  (chloroplast)
   Genes: KIW84_052927 or lcl_JAMSHJ010000005.1_prot_KAI5406391.1_4184

12. 15-cis-phytoene:acceptor oxidoreductase, EC 1.3.5.5, 1.3.99.30
   NAD+ + all-trans-Phytofluene <-> NADH + H+, proton + all-trans-zeta-Carotene  (chloroplast)
   Genes: KIW84_052927 or lcl_JAMSHJ010000005.1_prot_KAI5406391.1_4184

13. zeta-Carotene, hydrogen-donor:oxygen oxidoreductase, EC 1.3.5.6, 1.3.99.30
   NADH + O2, oxygen + H+, proton + all-trans-zeta-Carotene <-> 2 H2O, water + NAD+ + all-trans-Neurosporene  (chloroplast)
   Genes: lcl_JAMSHJ010000006.1_prot_KAI5398377.1_5730

14. Neurosporene, hydrogen-donor:oxygen oxidoreductase, EC 1.3.5.6, 1.3.99.30
   NADH + O2, oxygen + H+, proton + all-trans-Neurosporene <-> 2 H2O, water + NAD+ + Lycopene  (chloroplast)
   Genes: lcl_JAMSHJ010000006.1_prot_KAI5398377.1_5730

15. alpha-carotene,reduced ferredoxin [iron-sulfur] cluster:oxygen 3-oxidoreductase, EC 1.14.15.24
   O2, oxygen + 2 H+, proton + 2 Reduced ferredoxin + alpha-Carotene <-> H2O, water + 2 Oxidized ferredoxin + Zeinoxanthin  (chloroplast)
   Genes: lcl_JAMSHJ010000001.1_prot_KAI5444168.1_3844 or lcl_JAMSHJ010000006.1_prot_KAI5400370.1_7723

16. zeinoxanthin,[reduced NADPH---hemoprotein reductase]:oxygen oxidoreductase (3-hydroxylating), EC 1.14.14.158
   O2, oxygen + H+, proton + [Reduced NADPH---hemoprotein reductase] + Zeinoxanthin <-> H2O, water + [Oxidized NADPH---hemoprotein reductase] + Lutein  (chloroplast)
   Genes: lcl_JAMSHJ010000006.1_prot_KAI5395767.1_3119

17. echinenone,reduced ferredoxin [iron-sulfur] cluster:oxygen 3-oxidoreductase, EC 1.14.15.24
   O2, oxygen + 2 H+, proton + 2 Reduced ferredoxin + Echinenone <-> H2O, water + 2 Oxidized ferredoxin + 3'-Hydroxyechinenone  (chloroplast)
   Genes: lcl_JAMSHJ010000001.1_prot_KAI5444168.1_3844 or lcl_JAMSHJ010000006.1_prot_KAI5400370.1_7723

18. echinenone,reduced ferredoxin [iron-sulfur] cluster:oxygen 3-oxidoreductase, EC 1.14.15.24
   O2, oxygen + 2 H+, proton + 2 Reduced ferredoxin + Echinenone <-> H2O, water + 2 Oxidized ferredoxin + 3-Hydroxyechinenone  (chloroplast)
   Genes: lcl_JAMSHJ010000001.1_prot_KAI5444168.1_3844 or lcl_JAMSHJ010000006.1_prot_KAI5400370.1_7723

19. 3'-hydroxyechinenone,reduced ferredoxin [iron-sulfur] cluster:oxygen 3-oxidoreductase, EC 1.14.15.24
   O2, oxygen + 2 H+, proton + 2 Reduced ferredoxin + 3'-Hydroxyechinenone <-> H2O, water + 2 Oxidized ferredoxin + Adonixanthin  (chloroplast)
   Genes: lcl_JAMSHJ010000001.1_prot_KAI5444168.1_3844 or lcl_JAMSHJ010000006.1_prot_KAI5400370.1_7723

20. 3-hydroxyechinenone,reduced ferredoxin [iron-sulfur] cluster:oxygen 3-oxidoreductase, EC 1.14.15.24
   O2, oxygen + 2 H+, proton + 2 Reduced ferredoxin + 3-Hydroxyechinenone <-> H2O, water + 2 Oxidized ferredoxin + Adonixanthin  (chloroplast)
   Genes: lcl_JAMSHJ010000001.1_prot_KAI5444168.1_3844 or lcl_JAMSHJ010000006.1_prot_KAI5400370.1_7723

21. alpha-carotene,[reduced NADPH---hemoprotein reductase]:oxygen oxidoreductase (3-hydroxylating), EC 1.14.14.158
   O2, oxygen + H+, proton + [Reduced NADPH---hemoprotein reductase] + alpha-Carotene <-> H2O, water + [Oxidized NADPH---hemoprotein reductase] + alpha-Cryptoxanthin  (chloroplast)
   Genes: lcl_JAMSHJ010000006.1_prot_KAI5395767.1_3119

22. alpha-cryptoxanthin,reduced ferredoxin [iron-sulfur] cluster:oxygen 3-oxidoreductase, EC 1.14.15.24
   O2, oxygen + 2 H+, proton + 2 Reduced ferredoxin + alpha-Cryptoxanthin <-> H2O, water + 2 Oxidized ferredoxin + Lutein  (chloroplast)
   Genes: lcl_JAMSHJ010000001.1_prot_KAI5444168.1_3844 or lcl_JAMSHJ010000006.1_prot_KAI5400370.1_7723

23. canthaxanthin,reduced ferredoxin [iron-sulfur] cluster:oxygen 3-oxidoreductase, EC 1.14.15.24
   O2, oxygen + 2 H+, proton + 2 Reduced ferredoxin + Canthaxanthin <-> H2O, water + 2 Oxidized ferredoxin + Phoenicoxanthin  (chloroplast)
   Genes: lcl_JAMSHJ010000001.1_prot_KAI5444168.1_3844 or lcl_JAMSHJ010000006.1_prot_KAI5400370.1_7723

24. phoenicoxanthin,reduced ferredoxin [iron-sulfur] cluster:oxygen 3'-oxidoreductase, EC 1.14.15.24
   O2, oxygen + 2 H+, proton + 2 Reduced ferredoxin + Phoenicoxanthin <-> H2O, water + 2 Oxidized ferredoxin + Astaxanthin  (chloroplast)
   Genes: lcl_JAMSHJ010000001.1_prot_KAI5444168.1_3844 or lcl_JAMSHJ010000006.1_prot_KAI5400370.1_7723

25. cytochrome P-450 reductase, EC 1.6.2.4
   NADPH + [Oxidized NADPH---hemoprotein reductase] <-> NADP+ + [Reduced NADPH---hemoprotein reductase]  (chloroplast)
   Note: Probably in the ER; noother way to reduce this compound was found

26. carotenoid beta-end group lyase (decyclizing), EC 5.5.1.19
   Lycopene -> gamma-carotene  (chloroplast)
   Genes: lcl_JAMSHJ010000003.1_prot_KAI5427271.1_3661 or lcl_JAMSHJ010000003.1_prot_KAI5427272.1_3662

27. carotenoid beta-end group lyase (decyclizing), EC 5.5.1.19
   gamma-carotene -> beta-Carotene  (chloroplast)
   Genes: lcl_JAMSHJ010000003.1_prot_KAI5427271.1_3661 or lcl_JAMSHJ010000003.1_prot_KAI5427272.1_3662

28. beta-carotene,reduced ferredoxin [iron-sulfur] cluster:oxygen 3-oxidoreductase, EC 1.14.15.24
   O2, oxygen + 2 H+, proton + 2 Reduced ferredoxin + beta-Carotene -> H2O, water + 2 Oxidized ferredoxin + beta-Cryptoxanthin  (chloroplast)
   Genes: lcl_JAMSHJ010000001.1_prot_KAI5444168.1_3844 or lcl_JAMSHJ010000006.1_prot_KAI5400370.1_7723

29. beta-cryptoxanthin,reduced ferredoxin [iron-sulfur] cluster:oxygen 3-oxidoreductase, EC 1.14.15.24
   O2, oxygen + 2 H+, proton + 2 Reduced ferredoxin + beta-Cryptoxanthin -> H2O, water + 2 Oxidized ferredoxin + Zeaxanthin  (chloroplast)
   Genes: lcl_JAMSHJ010000001.1_prot_KAI5444168.1_3844 or lcl_JAMSHJ010000006.1_prot_KAI5400370.1_7723

30. zeaxanthin,NADH:oxygen oxidoreductase, EC 1.14.15.21
   O2, oxygen + 2 H+, proton + 2 Reduced ferredoxin + Zeaxanthin -> H2O, water + 2 Oxidized ferredoxin + Antheraxanthin  (chloroplast)
   Genes: KIW84_024887 or KIW84_042651

31. zeaxanthin,NADH:oxygen oxidoreductase, EC 1.14.15.21
   O2, oxygen + 2 H+, proton + 2 Reduced ferredoxin + Antheraxanthin -> H2O, water + 2 Oxidized ferredoxin + Violaxanthin  (chloroplast)
   Genes: KIW84_024887 or KIW84_042651

32. zeaxanthin,NADH:oxygen oxidoreductase, EC 1.14.15.21
   2 O2, oxygen + 4 H+, proton + 4 Reduced ferredoxin + Zeaxanthin -> 2 H2O, water + 4 Oxidized ferredoxin + Violaxanthin  (chloroplast)
   Genes: KIW84_024887 or KIW84_042651

33. beta-carotene,reduced ferredoxin [iron-sulfur] cluster:oxygen 3-oxidoreductase, EC 1.14.15.24
   2 O2, oxygen + 4 H+, proton + 4 Reduced ferredoxin + beta-Carotene -> 2 H2O, water + 4 Oxidized ferredoxin + Zeaxanthin  (chloroplast)
   Genes: lcl_JAMSHJ010000001.1_prot_KAI5444168.1_3844 or lcl_JAMSHJ010000006.1_prot_KAI5400370.1_7723

34. carotenoid psi-end group lyase (decyclizing); 5.5.1.18
   Lycopene -> delta-Carotene  (chloroplast)

35. carotenoid beta-end group lyase (decyclizing); 5.5.1.19
   delta-Carotene -> alpha-Carotene  (chloroplast)
   Genes: lcl_JAMSHJ010000003.1_prot_KAI5427271.1_3661 or lcl_JAMSHJ010000003.1_prot_KAI5427272.1_3662

36. carotenoid beta-end group lyase (decyclizing); 5.5.1.19
   all-trans-Neurosporene <-> beta-Zeacarotene  (chloroplast)
   Genes: lcl_JAMSHJ010000003.1_prot_KAI5427271.1_3661 or lcl_JAMSHJ010000003.1_prot_KAI5427272.1_3662

37. carotenoid beta-end group lyase (decyclizing); 5.5.1.19
   beta-Zeacarotene <-> 7,8-Dihydro-beta-carotene  (chloroplast)
   Genes: lcl_JAMSHJ010000003.1_prot_KAI5427271.1_3661 or lcl_JAMSHJ010000003.1_prot_KAI5427272.1_3662

38. 9-cis-Violaxanthin:9-cis-epoxycarotenoid dioxygenase, EC 1.13.11.51
   O2, oxygen + 9-cis-Violaxanthin <-> Xanthoxin + C25-Epoxy-apo-aldehyde  (chloroplast)
   Genes: KIW84_010104 or KIW84_072050

39. 9-cis-epoxycarotenoid 11,12-dioxygenase, EC 1.13.11.51
   O2, oxygen + 9-cis-Epoxycarotenoid <-> Xanthoxin + 12'-apo-Carotenal  (chloroplast)
   Genes: KIW84_010104 or KIW84_072050

40. lycopene cyclase; 5.5.1.19
   3,4-Dehydrolycopene <-> Torulene  (chloroplast)
   Genes: lcl_JAMSHJ010000003.1_prot_KAI5427271.1_3661 or lcl_JAMSHJ010000003.1_prot_KAI5427272.1_3662

Genes: lcl_JAMSHJ010000003.1_prot_KAI5427271.1_3661, lcl_JAMSHJ010000003.1_prot_KAI5427272.1_3662, KIW84_052927, lcl_JAMSHJ010000005.1_prot_KAI5406391.1_4184, lcl_JAMSHJ010000006.1_prot_KAI5398377.1_5730, KIW84_024887, KIW84_042651, lcl_JAMSHJ010000001.1_prot_KAI5444168.1_3844, lcl_JAMSHJ010000006.1_prot_KAI5400370.1_7723, lcl_JAMSHJ010000006.1_prot_KAI5395767.1_3119, KIW84_053001, KIW84_010104, KIW84_072050, KIW84_071941

Subsystem: Carotenoid metabolism